m-cresol degradation in an organism or community that the file does not name
Subsystem of MGYG000313469.gff (ParkinsonLab/ChickenGIT_modeling), a genome-scale metabolic model of an organism or community that the file does not name. It holds 10 reactions and 2 genes.

- H2O + NADP + p-Hydroxybenzaldehyde <-> 2 H+ + NADPH + 4-Hydroxybenzoate in the cytosol. 4-Hydroxybenzaldehyde:NADP+ oxidoreductase (EC 1.2.1.7), encoded by MGYG000313469_14_10691_9414.
- H2O + NADP + Benzaldehyde <-> 2 H+ + NADPH + Benzoate in the cytosol. benzaldehyde:NADP+ oxidoreductase (EC 1.2.1.7), encoded by MGYG000313469_14_10691_9414.
- NAD + 2-phenylethanol <-> H+ + NADH + alpha-Tolualdehyde in the cytosol. Phenylethylalcohol:NAD+ oxidoreductase (EC 1.1.1.1), encoded by MGYG000313469_40_12112_9524.
- NAD + Tyrosol <-> H+ + NADH + 4-Hydroxyphenylacetaldehyde in the cytosol. 4-Hydroxyphenylethanol:NAD+ oxidoreductase (EC 1.1.1.1), encoded by MGYG000313469_40_12112_9524.
- H2O + NADP + p-Tolualdehyde <-> 2 H+ + NADPH + Toluate in the cytosol. p-Methylbenzaldehyde:NADP+ oxidoreductase (EC 1.2.1.7), encoded by MGYG000313469_14_10691_9414.
- H2O + NAD + p-Tolualdehyde <-> 2 H+ + NADH + Toluate in the cytosol. Benzaldehyde dehydrogenase (EC 1.2.1.7), encoded by MGYG000313469_14_10691_9414.
- H2O + NADP + o-Tolualdehyde <-> 2 H+ + NADPH + o-Toluate in the cytosol. rxn03934 (EC 1.2.1.7), encoded by MGYG000313469_14_10691_9414.
- H2O + NADP + m-Tolualdehyde <-> 2 H+ + NADPH + m-toluate in the cytosol. rxn03935 (EC 1.2.1.7), encoded by MGYG000313469_14_10691_9414.
- H2O + NAD + m-Tolualdehyde <-> 2 H+ + NADH + m-toluate in the cytosol. Benzaldehyde dehydrogenase (EC 1.2.1.7), encoded by MGYG000313469_14_10691_9414.
- H2O + NADP + 3-Hydroxybenzaldehyde <-> 2 H+ + NADPH + 3-Hydroxybenzoate in the cytosol. 3-hydroxybenzaldehyde:NADP+ oxidoreductase (EC 1.2.1.7), encoded by MGYG000313469_14_10691_9414.

Genes: MGYG000313469_14_10691_9414, MGYG000313469_40_12112_9524